One subsystem of AGORA2 Bacillus subtilis subsp spizizenii DV1 B 1, a genome-scale metabolic model of Bacillus subtilis subsp spizizenii DV1 B 1, version 2.01: 10 reactions and 20 genes.

reaction | equation | compartment | EC | gene rule | PMID
3-Hydroxyphenylacetate,NADH:oxygen oxidoreductase (3-hydroxylating) | 3-Hydroxyphenylacetate + proton + Nicotinamide adenine dinucleotide - reduced + O2 => (3,4-dihydroxyphenyl)acetate + Water + Nicotinamide adenine dinucleotide | cytosol | 1.14.13.3 | GYQ_RS0110155 or GYQ_RS0119615 | -
3,4-dihydroxyphenylacetate 2,3-dioxygenase | (3,4-dihydroxyphenyl)acetate + O2 => 5-Carboxymethyl-2-hydroxymuconate semialdehyde + proton | cytosol | 1.13.11.15 | GYQ_RS0119610 | -
4 carboxy 2 hydroxymuconate 6 semialdehyde dehydrogenase | 5-Carboxymethyl-2-hydroxymuconate semialdehyde + Water + Nicotinamide adenine dinucleotide => 5-Carboxymethyl-2-hydroxymuconate + 2 proton + Nicotinamide adenine dinucleotide - reduced | cytosol | 1.1.1.312 | GYQ_RS0119620 | -
5 carboxymethyl 2 hydroxymuconate delta isomerase | 5-Carboxymethyl-2-hydroxymuconate <=> 5-Carboxy-2-oxohept-3-enedioate | cytosol | 5.3.3.10 | GYQ_RS0119585 | -
5 carboxy 2 oxohept 3 enedioate decarboxylation | 5-Carboxy-2-oxohept-3-enedioate + proton => 2-Hydroxyhepta-2-4-dienedioate + Carbon dioxide | cytosol | 4.1.1.68 | GYQ_RS0119595 or GYQ_RS0119590 | -
2-hydroxyhepta-2,4-diene-1,7-dioate isomerase | 2-Hydroxyhepta-2-4-dienedioate <=> 2-Oxohept-3-ene-1,7-dioate | cytosol | 4.1.1.68 | GYQ_RS0119590 or GYQ_RS0119595 | -
4-hydroxyphenylacetate,nadh[c]:oxygen oxidoreductase (3-hydroxylating) | 4-hydroxyphenylacetate + proton + Nicotinamide adenine dinucleotide - reduced + O2 => (3,4-dihydroxyphenyl)acetate + Water + Nicotinamide adenine dinucleotide | cytosol | 1.14.13.3 | GYQ_RS0110155 or GYQ_RS0119615 | -
prephenate dehydrogenase | Nicotinamide adenine dinucleotide + Prephenate => 3-(4-hydroxyphenyl)pyruvate + Carbon dioxide + Nicotinamide adenine dinucleotide - reduced | cytosol | 1.3.1.12 | 1051503.3.2216_15.peg | -
Tyrosine Transaminase | 2-Oxoglutarate + L-tyrosine <=> 3-(4-hydroxyphenyl)pyruvate + L-glutamate | cytosol | 2.6.1.1, 2.6.1.5, 2.6.1.57, 2.6.1.9 | 1051503.3.1021_16_21.peg or 1051503.3.1021_16_21.peg or 1051503.3.1022_16_21.peg or 1051503.3.1022_16_21.peg or 1051503.3.1023_16_21.peg or 1051503.3.1023_16_21.peg or 1051503.3.1166_21.peg or 1051503.3.2190_21.peg or 1051503.3.2217_17_20.peg or 1051503.3.2217_17_20.peg or 1051503.3.2642_21.peg or 1051503.3.2650_21.peg or 1051503.3.3127_21.peg or 1051503.3.3131_21.peg or 1051503.3.418_21.peg | -
PrephenateNADP+ oxidoreductase(decarboxylating) | Nicotinamide adenine dinucleotide phosphate + Prephenate => 3-(4-hydroxyphenyl)pyruvate + Carbon dioxide + Nicotinamide adenine dinucleotide phosphate - reduced | cytosol | 1.3.1.13 | GYQ_RS0111250 | -

Subsystem: Tyrosine metabolism